One subsystem of Path2Models BMID000000140666, a genome-scale metabolic model of Kribbella flavida (strain DSM 17836 / JCM 10339 / NBRC 14399): 2 reactions and 3 genes.
The model assigns no subsystems; reactions are grouped by the KEGG pathway of their KEGG reaction, so a group may be only a fragment of its pathway. Arrows are two-way because the pipeline did not curate directions.

1. (N-Acetylneuraminyl)-galactosylglucosylceramide N-acetylgalactosaminyltransferase, EC 2.4.1.165, 2.4.1.92
   H(+) + UDP + beta-D-GalNAc-(1->4)-[alpha-Neu5Ac-(2->3)]-beta-D-Gal-(1->4)-beta-D-Glc-(1<->1')-Cer ⇌ UDP-N-acetyl-alpha-D-galactosamine + alpha-N-acetylneuraminyl-(2->3)-alpha-D-galactosyl-(1->4)-beta-D-glucosyl-(1<->1)-ceramide  (intracellular)
   Genes: Kfla_3660 or Kfla_4499 or Kfla_6413

2. N-Acetyl-D-galactosaminyl-(N-acetylneuraminyl)-D-galactosyl-D- glucosylceramide N-acetylhexosaminohydrolase, EC 3.2.1.52
   H2O + beta-D-GalNAc-(1->4)-[alpha-Neu5Ac-(2->3)]-beta-D-Gal-(1->4)-beta-D-Glc-(1<->1')-Cer ⇌ N-acetyl-D-galactosamine + alpha-N-acetylneuraminyl-(2->3)-alpha-D-galactosyl-(1->4)-beta-D-glucosyl-(1<->1)-ceramide  (intracellular)
   Genes: Kfla_3660 or Kfla_4499 or Kfla_6413

Subsystem: Glycosphingolipid biosynthesis - ganglio series